# Cardiolipin Biosynthesis CL(8:0/i-12:0/i-16:0/i-20:0) (SMP0429882)

Organism: Mus musculus
Category: Metabolite Pathway / Metabolic

## Description
Cardiolipin (CL) is an important component of the inner mitochondrial membrane where it constitutes about 20% of the total lipid composition. It is essential for the optimal function of numerous enzymes that are involved in mitochondrial energy metabolism (Wikipedia). Cardiolipin biosynthesis occurs mainly in the mitochondria, but there also exists an alternative synthesis route for CDP-diacylglycerol that takes place in the endoplasmic reticulum. This second route may supplement this pathway. All membrane-localized enzymes are coloured dark green in the image. First, dihydroxyacetone phosphate (or glycerone phosphate) from glycolysis is used by the cytosolic enzyme glycerol-3-phosphate dehydrogenase [NAD(+)] to synthesize sn-glycerol 3-phosphate. Second, the mitochondrial outer membrane enzyme glycerol-3-phosphate acyltransferase esterifies an acyl-group to the sn-1 position of sn-glycerol 3-phosphate to form 1-acyl-sn-glycerol 3-phosphate (lysophosphatidic acid or LPA). Third, the enzyme 1-acyl-sn-glycerol-3-phosphate acyltransferase converts LPA into phosphatidic acid (PA or 1,2-diacyl-sn-glycerol 3-phosphate) by esterifying an acyl-group to the sn-2 position of the glycerol backbone. PA is then transferred to the inner mitochondrial membrane to continue cardiolipin synthesis. Fourth, magnesium-dependent phosphatidate cytidylyltransferase catalyzes the conversion of PA into CDP-diacylglycerol. Fifth, CDP-diacylglycerol--glycerol-3-phosphate 3-phosphatidyltransferase synthesizes phosphatidylglycerophosphate (PGP). Sixth, phosphatidylglycerophosphatase and protein-tyrosine phosphatase dephosphorylates PGP to form phosphatidylglycerol (PG). Last, cardiolipin synthase catalyzes the synthesis of cardiolipin by transferring a phosphatidyl group from a second CDP-diacylglycerol to PG. It requires a divalent metal cation cofactor.

## Proteins
Glycerol-3-phosphate dehydrogenase [NAD(+)], cytoplasmic (Gpd1, P13707); Glycerol-3-phosphate dehydrogenase [NAD(+)], cytoplasmic (Gpd1, Q5DTS5); 1-Acyl-sn-glycerol-3-phosphate acyltransferase epsilon (Agpat5, Q9D1E8); 1-acyl-sn-glycerol-3-phosphate acyltransferase epsilon (Agpat5, Q8CGN6); Phosphatidate cytidylyltransferase 2 (Cds2, Q99L43); Phosphatidate cytidylyltransferase 2 (Cds2, Q6NSU1); CDP-diacylglycerol--glycerol-3-phosphate 3-phosphatidyltransferase, mitochondrial (Pgs1, Q8BHF7); CDP-diacylglycerol--glycerol-3-phosphate 3-phosphatidyltransferase, mitochondrial (Pgs1, Q8R4R7); Phosphatidylglycerophosphatase and protein-tyrosine phosphatase 1 (Ptpmt1, Q66GT5); Phosphatidylglycerophosphatase and protein-tyrosine phosphatase 1 (Ptpmt1, Q9D622); Glycerol-3-phosphate acyltransferase; Cardiolipin synthase

## Genes in the diagram
Gpam, Crls1

## Metabolites
CDP-DG(i-16:0/i-20:0); Coenzyme A; Cytidine monophosphate; Cytidine triphosphate; Dihydroxyacetone phosphate; Glycerol 3-phosphate; Hydrogen Ion; Isododecanoyl-CoA; LysoPA(8:0/0:0); NAD; NADH; Octanoyl-CoA; PA(8:0/i-12:0); PG(16:0/16:0); Phosphate; Pyrophosphate; Water

## Reactions among these elements
1. Dihydroxyacetone phosphate + NADH => Glycerol 3-phosphate + NAD; catalysed by Glycerol-3-phosphate dehydrogenase [NAD(+)], cytoplasmic (Gpd1)
2. Octanoyl-CoA + Glycerol 3-phosphate => Coenzyme A + LysoPA(8:0/0:0); catalysed by Glycerol-3-phosphate acyltransferase (Gpam)
3. LysoPA(8:0/0:0) + Isododecanoyl-CoA => Coenzyme A + PA(8:0/i-12:0); catalysed by 1-Acyl-sn-glycerol-3-phosphate acyltransferase epsilon

## References
PMID 3027100, PMID 3755721, PMID 3015943, PMID 1721057, PMID 16682971, PMID 16141072